One subsystem of I48 (AGStecher/OMM12-Resource), a genome-scale metabolic model of Bacteroides caecimuris: 4 reactions and 2 genes.

- ATP + CoA + Acetate -> H+ + AMP + PPi + Acetyl-CoA in the cytosol. Acetate:CoA ligase (AMP-forming) (EC 6.2.1.1), encoded by QQR18871_1.
- ATP + Acetate -> PPi + Acetyl adenylate in the cytosol. ATP:acetate adenylyltransferase (EC 6.2.1.1), encoded by QQR18871_1.
- CoA + Acetyl adenylate -> H+ + AMP + Acetyl-CoA in the cytosol. acetyl adenylate:CoA acetyltransferase (EC 6.2.1.1), encoded by QQR18871_1.
- NAD + Glycerol <-> H+ + NADH + D-Glyceraldehyde in the cytosol. Glycerol:NAD+ oxidoreductase (EC 1.1.1.21, 1.1.1.139), encoded by QQR16209_1.

Genes: QQR18871_1, QQR16209_1

Subsystem: ethanol degradation II